One subsystem of AGORA2 Enterococcus faecalis B1618, a genome-scale metabolic model of Enterococcus faecalis B1618, version 2.01: 12 reactions and 6 genes.

1. 1-deoxy-D-xylulose 5-phosphate synthase, EC 4.1.3.37
   Glyceraldehyde 3-phosphate + proton + Pyruvate -> Carbon dioxide + 1-deoxy-D-xylulose 5-phosphate  (cytosol)

2. 1-deoxy-D-xylulose reductoisomerase, EC 1.1.1.267
   1-deoxy-D-xylulose 5-phosphate + proton + Nicotinamide adenine dinucleotide phosphate - reduced -> 2-C-methyl-D-erythritol 4-phosphate + Nicotinamide adenine dinucleotide phosphate  (cytosol)

3. 2-C-methyl-D-erythritol 4-phosphate cytidylyltransferase, EC 2.7.7.60
   2-C-methyl-D-erythritol 4-phosphate + CTP + proton -> 4-(cytidine 5-diphospho)-2-C-methyl-D-erythritol + Diphosphate  (cytosol)
   Genes: S9A_RS14645

4. 4-(cytidine 5-diphospho)-2-C-methyl-D-erythritol kinase, EC 2.7.1.148
   4-(cytidine 5-diphospho)-2-C-methyl-D-erythritol + ATP -> 2-phospho-4-(cytidine 5-diphospho)-2-C-methyl-D-erythritol + ADP + proton  (cytosol)
   Genes: S9A_RS04415

5. 2-C-methyl-D-erythritol 2,4-cyclodiphosphate synthase, EC 4.6.1.12
   2-phospho-4-(cytidine 5-diphospho)-2-C-methyl-D-erythritol -> 2-C-methyl-D-erythritol 2,4-cyclodiphosphate + CMP  (cytosol)
   Genes: S9A_RS04370

6. 2C-methyl-D-erythritol 2,4 cyclodiphosphate dehydratase, EC 1.17.7.1
   2-C-methyl-D-erythritol 2,4-cyclodiphosphate + Nicotinamide adenine dinucleotide - reduced -> 1-hydroxy-2-methyl-2-(E)-butenyl 4-diphosphate + Water + Nicotinamide adenine dinucleotide  (cytosol)

7. 1-hydroxy-2-methyl-2-(E)-butenyl 4-diphosphate reductase (dmpp), EC 1.17.1.2
   1-hydroxy-2-methyl-2-(E)-butenyl 4-diphosphate + proton + Nicotinamide adenine dinucleotide - reduced -> Dimethylallyl diphosphate + Water + Nicotinamide adenine dinucleotide  (cytosol)

8. geranylgeranyltranstransferase, EC 2.5.1.81
   2-trans,6-trans,10-trans-geranylgeranyl diphosphate(3-) + Isopentenyl diphosphate -> all-trans-Pentaprenyl diphosphate + Diphosphate  (cytosol)
   Genes: (S9A_RS19650 or S9A_RS14065) or S9A_RS19645

9. trans-pentaprenyltranstransferase, EC 2.5.1.90
   Isopentenyl diphosphate + all-trans-Pentaprenyl diphosphate -> all-trans-Hexaprenyl diphosphate + Diphosphate  (cytosol)
   Genes: (S9A_RS19650 or S9A_RS14065) or S9A_RS19645

10. trans-hexaprenyltranstransferase, EC 2.5.1.30
   all-trans-Hexaprenyl diphosphate + Isopentenyl diphosphate -> all-trans-Heptaprenyl diphosphate + Diphosphate  (cytosol)
   Genes: S9A_RS19645 and (S9A_RS19650 or S9A_RS14065)

11. all-trans-Heptaprenyltransferase, EC 2.5.1.90
   all-trans-Heptaprenyl diphosphate + Isopentenyl diphosphate -> all-trans-Octaprenyl diphosphate + Diphosphate  (cytosol)

12. prenyl transferase, EC 2.5.1.30
   Farnesyl diphosphate + 4 Isopentenyl diphosphate -> all-trans-Heptaprenyl diphosphate + 4 Diphosphate  (cytosol)

Subsystem: Terpenoid backbone biosynthesis